SRR9220016.asm1 (Gibbons-Lab/2021_microbiome_course_data): Cell Envelope Biosynthesis, Cellulose Metabolism
Organism: an organism or community that the file does not name
3 reactions and 5 genes.
The model file names no subsystems; reactions are grouped by the subsystem or pathway that their identifiers have in BiGG, VMH, KEGG or MetaCyc, so a group may be only a fragment of its pathway.

reaction | equation | compartment | EC | gene rule | PMID
Cellulose synthase  UDP forming | H2O [cytosol] + 4 UDPglucose [cytosol] → Cellulose (n=4 repeating units) [periplasm] + 4 H+ [cytosol] + 4 UDP [cytosol] | several | - | k141_72_161 and k141_72_162 and k141_72_164 | -
Endo 1 4 D glucanase cellolose | Cellulose (n=4 repeating units) + H2O → 2 Cellobiose | periplasm | - | k141_72_163 | -
Beta glucosidase  periplasmic | Cellobiose + H2O → 2 D-Glucose | periplasm | - | k141_58_119 | -

Genes: k141_58_119, k141_72_163, k141_72_161, k141_72_162, k141_72_164